irreversible_cochliobolus_maize_leaf_community (niazchebuet/mazie_CH): Reactions with no subsystem (part 156 of 174)
Organism: an organism or community that the file does not name
3767 reactions and 3447 genes.

3447. (rev) (MR00858[d]_REV)
   trans-3'-hydroxycotinine + H2O + NADP -> cotinine + Oxygen + H+ + NADPH  (d)
   Genes: GRMZM2G059110 or GRMZM2G050553 or GRMZM2G059110 or GRMZM2G077106 or GRMZM2G059110 or GRMZM2G153119 or GRMZM2G059110 or GRMZM2G384884 or GRMZM2G059110 or GRMZM2G052825 or GRMZM2G059110 or GRMZM2G054811 or GRMZM2G059110 or GRMZM2G341723 or GRMZM2G059110 or GRMZM2G159807 or GRMZM2G059110 or AC211891.4_FGP003 or GRMZM2G050553 or GRMZM2G077106 or GRMZM2G050553 or GRMZM2G153119 or GRMZM2G050553 or GRMZM2G384884 or GRMZM2G050553 or GRMZM2G052825 or GRMZM2G050553 or GRMZM2G054811 or GRMZM2G050553 or GRMZM2G341723 or GRMZM2G050553 or GRMZM2G159807 or GRMZM2G050553 or AC211891.4_FGP003 or GRMZM2G077106 or GRMZM2G153119 or GRMZM2G077106 or GRMZM2G384884 or GRMZM2G077106 or GRMZM2G052825 or GRMZM2G077106 or GRMZM2G054811 or GRMZM2G077106 or GRMZM2G341723 or GRMZM2G077106 or GRMZM2G159807 or GRMZM2G077106 or AC211891.4_FGP003 or GRMZM2G153119 or GRMZM2G384884 or GRMZM2G153119 or GRMZM2G052825 or GRMZM2G153119 or GRMZM2G054811 or GRMZM2G153119 or GRMZM2G341723 or GRMZM2G153119 or GRMZM2G159807 or GRMZM2G153119 or AC211891.4_FGP003 or GRMZM2G384884 or GRMZM2G052825 or GRMZM2G384884 or GRMZM2G054811 or GRMZM2G384884 or GRMZM2G341723 or GRMZM2G384884 or GRMZM2G159807 or GRMZM2G384884 or AC211891.4_FGP003 or GRMZM2G052825 or GRMZM2G054811 or GRMZM2G052825 or GRMZM2G341723 or GRMZM2G052825 or GRMZM2G159807 or GRMZM2G052825 or AC211891.4_FGP003 or GRMZM2G054811 or GRMZM2G341723 or GRMZM2G054811 or GRMZM2G159807 or GRMZM2G054811 or AC211891.4_FGP003 or GRMZM2G341723 or GRMZM2G159807 or GRMZM2G341723 or AC211891.4_FGP003 or GRMZM2G159807 or AC211891.4_FGP003

3448. (fwd) (MR00859[d]_FWD)
   Oxygen + H+ + NADPH + cotinine -> 5'-hydroxycotinine + H2O + NADP  (d)
   Genes: GRMZM2G059110 or GRMZM2G050553 or GRMZM2G059110 or GRMZM2G077106 or GRMZM2G059110 or GRMZM2G153119 or GRMZM2G059110 or GRMZM2G384884 or GRMZM2G059110 or GRMZM2G052825 or GRMZM2G059110 or GRMZM2G054811 or GRMZM2G059110 or GRMZM2G341723 or GRMZM2G059110 or GRMZM2G159807 or GRMZM2G059110 or AC211891.4_FGP003 or GRMZM2G050553 or GRMZM2G077106 or GRMZM2G050553 or GRMZM2G153119 or GRMZM2G050553 or GRMZM2G384884 or GRMZM2G050553 or GRMZM2G052825 or GRMZM2G050553 or GRMZM2G054811 or GRMZM2G050553 or GRMZM2G341723 or GRMZM2G050553 or GRMZM2G159807 or GRMZM2G050553 or AC211891.4_FGP003 or GRMZM2G077106 or GRMZM2G153119 or GRMZM2G077106 or GRMZM2G384884 or GRMZM2G077106 or GRMZM2G052825 or GRMZM2G077106 or GRMZM2G054811 or GRMZM2G077106 or GRMZM2G341723 or GRMZM2G077106 or GRMZM2G159807 or GRMZM2G077106 or AC211891.4_FGP003 or GRMZM2G153119 or GRMZM2G384884 or GRMZM2G153119 or GRMZM2G052825 or GRMZM2G153119 or GRMZM2G054811 or GRMZM2G153119 or GRMZM2G341723 or GRMZM2G153119 or GRMZM2G159807 or GRMZM2G153119 or AC211891.4_FGP003 or GRMZM2G384884 or GRMZM2G052825 or GRMZM2G384884 or GRMZM2G054811 or GRMZM2G384884 or GRMZM2G341723 or GRMZM2G384884 or GRMZM2G159807 or GRMZM2G384884 or AC211891.4_FGP003 or GRMZM2G052825 or GRMZM2G054811 or GRMZM2G052825 or GRMZM2G341723 or GRMZM2G052825 or GRMZM2G159807 or GRMZM2G052825 or AC211891.4_FGP003 or GRMZM2G054811 or GRMZM2G341723 or GRMZM2G054811 or GRMZM2G159807 or GRMZM2G054811 or AC211891.4_FGP003 or GRMZM2G341723 or GRMZM2G159807 or GRMZM2G341723 or AC211891.4_FGP003 or GRMZM2G159807 or AC211891.4_FGP003

3449. (rev) (MR00859[d]_REV)
   5'-hydroxycotinine + H2O + NADP -> Oxygen + H+ + NADPH + cotinine  (d)
   Genes: GRMZM2G059110 or GRMZM2G050553 or GRMZM2G059110 or GRMZM2G077106 or GRMZM2G059110 or GRMZM2G153119 or GRMZM2G059110 or GRMZM2G384884 or GRMZM2G059110 or GRMZM2G052825 or GRMZM2G059110 or GRMZM2G054811 or GRMZM2G059110 or GRMZM2G341723 or GRMZM2G059110 or GRMZM2G159807 or GRMZM2G059110 or AC211891.4_FGP003 or GRMZM2G050553 or GRMZM2G077106 or GRMZM2G050553 or GRMZM2G153119 or GRMZM2G050553 or GRMZM2G384884 or GRMZM2G050553 or GRMZM2G052825 or GRMZM2G050553 or GRMZM2G054811 or GRMZM2G050553 or GRMZM2G341723 or GRMZM2G050553 or GRMZM2G159807 or GRMZM2G050553 or AC211891.4_FGP003 or GRMZM2G077106 or GRMZM2G153119 or GRMZM2G077106 or GRMZM2G384884 or GRMZM2G077106 or GRMZM2G052825 or GRMZM2G077106 or GRMZM2G054811 or GRMZM2G077106 or GRMZM2G341723 or GRMZM2G077106 or GRMZM2G159807 or GRMZM2G077106 or AC211891.4_FGP003 or GRMZM2G153119 or GRMZM2G384884 or GRMZM2G153119 or GRMZM2G052825 or GRMZM2G153119 or GRMZM2G054811 or GRMZM2G153119 or GRMZM2G341723 or GRMZM2G153119 or GRMZM2G159807 or GRMZM2G153119 or AC211891.4_FGP003 or GRMZM2G384884 or GRMZM2G052825 or GRMZM2G384884 or GRMZM2G054811 or GRMZM2G384884 or GRMZM2G341723 or GRMZM2G384884 or GRMZM2G159807 or GRMZM2G384884 or AC211891.4_FGP003 or GRMZM2G052825 or GRMZM2G054811 or GRMZM2G052825 or GRMZM2G341723 or GRMZM2G052825 or GRMZM2G159807 or GRMZM2G052825 or AC211891.4_FGP003 or GRMZM2G054811 or GRMZM2G341723 or GRMZM2G054811 or GRMZM2G159807 or GRMZM2G054811 or AC211891.4_FGP003 or GRMZM2G341723 or GRMZM2G159807 or GRMZM2G341723 or AC211891.4_FGP003 or GRMZM2G159807 or AC211891.4_FGP003

3450. (fwd) (MR00860[d]_FWD)
   Oxygen + H+ + NADPH + cotinine -> N'-hydroxymethyl-norcotinine + H2O + NADP  (d)
   Genes: GRMZM2G059110 or GRMZM2G050553 or GRMZM2G059110 or GRMZM2G077106 or GRMZM2G059110 or GRMZM2G153119 or GRMZM2G059110 or GRMZM2G384884 or GRMZM2G059110 or GRMZM2G052825 or GRMZM2G059110 or GRMZM2G054811 or GRMZM2G059110 or GRMZM2G341723 or GRMZM2G059110 or GRMZM2G159807 or GRMZM2G059110 or AC211891.4_FGP003 or GRMZM2G050553 or GRMZM2G077106 or GRMZM2G050553 or GRMZM2G153119 or GRMZM2G050553 or GRMZM2G384884 or GRMZM2G050553 or GRMZM2G052825 or GRMZM2G050553 or GRMZM2G054811 or GRMZM2G050553 or GRMZM2G341723 or GRMZM2G050553 or GRMZM2G159807 or GRMZM2G050553 or AC211891.4_FGP003 or GRMZM2G077106 or GRMZM2G153119 or GRMZM2G077106 or GRMZM2G384884 or GRMZM2G077106 or GRMZM2G052825 or GRMZM2G077106 or GRMZM2G054811 or GRMZM2G077106 or GRMZM2G341723 or GRMZM2G077106 or GRMZM2G159807 or GRMZM2G077106 or AC211891.4_FGP003 or GRMZM2G153119 or GRMZM2G384884 or GRMZM2G153119 or GRMZM2G052825 or GRMZM2G153119 or GRMZM2G054811 or GRMZM2G153119 or GRMZM2G341723 or GRMZM2G153119 or GRMZM2G159807 or GRMZM2G153119 or AC211891.4_FGP003 or GRMZM2G384884 or GRMZM2G052825 or GRMZM2G384884 or GRMZM2G054811 or GRMZM2G384884 or GRMZM2G341723 or GRMZM2G384884 or GRMZM2G159807 or GRMZM2G384884 or AC211891.4_FGP003 or GRMZM2G052825 or GRMZM2G054811 or GRMZM2G052825 or GRMZM2G341723 or GRMZM2G052825 or GRMZM2G159807 or GRMZM2G052825 or AC211891.4_FGP003 or GRMZM2G054811 or GRMZM2G341723 or GRMZM2G054811 or GRMZM2G159807 or GRMZM2G054811 or AC211891.4_FGP003 or GRMZM2G341723 or GRMZM2G159807 or GRMZM2G341723 or AC211891.4_FGP003 or GRMZM2G159807 or AC211891.4_FGP003

3451. (rev) (MR00860[d]_REV)
   N'-hydroxymethyl-norcotinine + H2O + NADP -> Oxygen + H+ + NADPH + cotinine  (d)
   Genes: GRMZM2G059110 or GRMZM2G050553 or GRMZM2G059110 or GRMZM2G077106 or GRMZM2G059110 or GRMZM2G153119 or GRMZM2G059110 or GRMZM2G384884 or GRMZM2G059110 or GRMZM2G052825 or GRMZM2G059110 or GRMZM2G054811 or GRMZM2G059110 or GRMZM2G341723 or GRMZM2G059110 or GRMZM2G159807 or GRMZM2G059110 or AC211891.4_FGP003 or GRMZM2G050553 or GRMZM2G077106 or GRMZM2G050553 or GRMZM2G153119 or GRMZM2G050553 or GRMZM2G384884 or GRMZM2G050553 or GRMZM2G052825 or GRMZM2G050553 or GRMZM2G054811 or GRMZM2G050553 or GRMZM2G341723 or GRMZM2G050553 or GRMZM2G159807 or GRMZM2G050553 or AC211891.4_FGP003 or GRMZM2G077106 or GRMZM2G153119 or GRMZM2G077106 or GRMZM2G384884 or GRMZM2G077106 or GRMZM2G052825 or GRMZM2G077106 or GRMZM2G054811 or GRMZM2G077106 or GRMZM2G341723 or GRMZM2G077106 or GRMZM2G159807 or GRMZM2G077106 or AC211891.4_FGP003 or GRMZM2G153119 or GRMZM2G384884 or GRMZM2G153119 or GRMZM2G052825 or GRMZM2G153119 or GRMZM2G054811 or GRMZM2G153119 or GRMZM2G341723 or GRMZM2G153119 or GRMZM2G159807 or GRMZM2G153119 or AC211891.4_FGP003 or GRMZM2G384884 or GRMZM2G052825 or GRMZM2G384884 or GRMZM2G054811 or GRMZM2G384884 or GRMZM2G341723 or GRMZM2G384884 or GRMZM2G159807 or GRMZM2G384884 or AC211891.4_FGP003 or GRMZM2G052825 or GRMZM2G054811 or GRMZM2G052825 or GRMZM2G341723 or GRMZM2G052825 or GRMZM2G159807 or GRMZM2G052825 or AC211891.4_FGP003 or GRMZM2G054811 or GRMZM2G341723 or GRMZM2G054811 or GRMZM2G159807 or GRMZM2G054811 or AC211891.4_FGP003 or GRMZM2G341723 or GRMZM2G159807 or GRMZM2G341723 or AC211891.4_FGP003 or GRMZM2G159807 or AC211891.4_FGP003

3452. (rev) (MR00863[d]_REV)
   H+ + Hydrogen Peroxide + cotinine -> H2O + Oxygen + nicotine-Delta1'5'-iminium ion  (d)
   Genes: GRMZM2G002315 or GRMZM2G044469 or GRMZM2G002315 or GRMZM2G406830 or GRMZM2G002315 or GRMZM5G872934 or GRMZM2G002315 or GRMZM5G899851 or GRMZM2G002315 or GRMZM2G124175 or GRMZM2G002315 or GRMZM2G019799 or GRMZM2G002315 or GRMZM2G141535 or GRMZM2G002315 or GRMZM2G141473 or GRMZM2G044469 or GRMZM2G406830 or GRMZM2G044469 or GRMZM5G872934 or GRMZM2G044469 or GRMZM5G899851 or GRMZM2G044469 or GRMZM2G124175 or GRMZM2G044469 or GRMZM2G019799 or GRMZM2G044469 or GRMZM2G141535 or GRMZM2G044469 or GRMZM2G141473 or GRMZM2G406830 or GRMZM5G872934 or GRMZM2G406830 or GRMZM5G899851 or GRMZM2G406830 or GRMZM2G124175 or GRMZM2G406830 or GRMZM2G019799 or GRMZM2G406830 or GRMZM2G141535 or GRMZM2G406830 or GRMZM2G141473 or GRMZM5G872934 or GRMZM5G899851 or GRMZM5G872934 or GRMZM2G124175 or GRMZM5G872934 or GRMZM2G019799 or GRMZM5G872934 or GRMZM2G141535 or GRMZM5G872934 or GRMZM2G141473 or GRMZM5G899851 or GRMZM2G124175 or GRMZM5G899851 or GRMZM2G019799 or GRMZM5G899851 or GRMZM2G141535 or GRMZM5G899851 or GRMZM2G141473 or GRMZM2G124175 or GRMZM2G019799 or GRMZM2G124175 or GRMZM2G141535 or GRMZM2G124175 or GRMZM2G141473 or GRMZM2G019799 or GRMZM2G141535 or GRMZM2G019799 or GRMZM2G141473 or GRMZM2G141535 or GRMZM2G141473

3453. (rev) (MR00862[d]_REV)
   nicotine-Delta1'5'-iminium ion + 3 H+ + NADP -> Nicotine + NADPH  (d)
   Genes: GRMZM2G059110 or GRMZM2G050553 or GRMZM2G059110 or GRMZM2G077106 or GRMZM2G059110 or GRMZM2G153119 or GRMZM2G059110 or GRMZM2G384884 or GRMZM2G059110 or GRMZM2G052825 or GRMZM2G059110 or GRMZM2G054811 or GRMZM2G059110 or GRMZM2G341723 or GRMZM2G059110 or GRMZM2G159807 or GRMZM2G059110 or AC211891.4_FGP003 or GRMZM2G050553 or GRMZM2G077106 or GRMZM2G050553 or GRMZM2G153119 or GRMZM2G050553 or GRMZM2G384884 or GRMZM2G050553 or GRMZM2G052825 or GRMZM2G050553 or GRMZM2G054811 or GRMZM2G050553 or GRMZM2G341723 or GRMZM2G050553 or GRMZM2G159807 or GRMZM2G050553 or AC211891.4_FGP003 or GRMZM2G077106 or GRMZM2G153119 or GRMZM2G077106 or GRMZM2G384884 or GRMZM2G077106 or GRMZM2G052825 or GRMZM2G077106 or GRMZM2G054811 or GRMZM2G077106 or GRMZM2G341723 or GRMZM2G077106 or GRMZM2G159807 or GRMZM2G077106 or AC211891.4_FGP003 or GRMZM2G153119 or GRMZM2G384884 or GRMZM2G153119 or GRMZM2G052825 or GRMZM2G153119 or GRMZM2G054811 or GRMZM2G153119 or GRMZM2G341723 or GRMZM2G153119 or GRMZM2G159807 or GRMZM2G153119 or AC211891.4_FGP003 or GRMZM2G384884 or GRMZM2G052825 or GRMZM2G384884 or GRMZM2G054811 or GRMZM2G384884 or GRMZM2G341723 or GRMZM2G384884 or GRMZM2G159807 or GRMZM2G384884 or AC211891.4_FGP003 or GRMZM2G052825 or GRMZM2G054811 or GRMZM2G052825 or GRMZM2G341723 or GRMZM2G052825 or GRMZM2G159807 or GRMZM2G052825 or AC211891.4_FGP003 or GRMZM2G054811 or GRMZM2G341723 or GRMZM2G054811 or GRMZM2G159807 or GRMZM2G054811 or AC211891.4_FGP003 or GRMZM2G341723 or GRMZM2G159807 or GRMZM2G341723 or AC211891.4_FGP003 or GRMZM2G159807 or AC211891.4_FGP003

3454. (fwd) (MR00862[d]_FWD)
   Nicotine + NADPH -> nicotine-Delta1'5'-iminium ion + 3 H+ + NADP  (d)
   Genes: GRMZM2G059110 or GRMZM2G050553 or GRMZM2G059110 or GRMZM2G077106 or GRMZM2G059110 or GRMZM2G153119 or GRMZM2G059110 or GRMZM2G384884 or GRMZM2G059110 or GRMZM2G052825 or GRMZM2G059110 or GRMZM2G054811 or GRMZM2G059110 or GRMZM2G341723 or GRMZM2G059110 or GRMZM2G159807 or GRMZM2G059110 or AC211891.4_FGP003 or GRMZM2G050553 or GRMZM2G077106 or GRMZM2G050553 or GRMZM2G153119 or GRMZM2G050553 or GRMZM2G384884 or GRMZM2G050553 or GRMZM2G052825 or GRMZM2G050553 or GRMZM2G054811 or GRMZM2G050553 or GRMZM2G341723 or GRMZM2G050553 or GRMZM2G159807 or GRMZM2G050553 or AC211891.4_FGP003 or GRMZM2G077106 or GRMZM2G153119 or GRMZM2G077106 or GRMZM2G384884 or GRMZM2G077106 or GRMZM2G052825 or GRMZM2G077106 or GRMZM2G054811 or GRMZM2G077106 or GRMZM2G341723 or GRMZM2G077106 or GRMZM2G159807 or GRMZM2G077106 or AC211891.4_FGP003 or GRMZM2G153119 or GRMZM2G384884 or GRMZM2G153119 or GRMZM2G052825 or GRMZM2G153119 or GRMZM2G054811 or GRMZM2G153119 or GRMZM2G341723 or GRMZM2G153119 or GRMZM2G159807 or GRMZM2G153119 or AC211891.4_FGP003 or GRMZM2G384884 or GRMZM2G052825 or GRMZM2G384884 or GRMZM2G054811 or GRMZM2G384884 or GRMZM2G341723 or GRMZM2G384884 or GRMZM2G159807 or GRMZM2G384884 or AC211891.4_FGP003 or GRMZM2G052825 or GRMZM2G054811 or GRMZM2G052825 or GRMZM2G341723 or GRMZM2G052825 or GRMZM2G159807 or GRMZM2G052825 or AC211891.4_FGP003 or GRMZM2G054811 or GRMZM2G341723 or GRMZM2G054811 or GRMZM2G159807 or GRMZM2G054811 or AC211891.4_FGP003 or GRMZM2G341723 or GRMZM2G159807 or GRMZM2G341723 or AC211891.4_FGP003 or GRMZM2G159807 or AC211891.4_FGP003

3455. (fwd) (MR00863[d]_FWD)
   H2O + Oxygen + nicotine-Delta1'5'-iminium ion -> H+ + Hydrogen Peroxide + cotinine  (d)
   Genes: GRMZM2G002315 or GRMZM2G044469 or GRMZM2G002315 or GRMZM2G406830 or GRMZM2G002315 or GRMZM5G872934 or GRMZM2G002315 or GRMZM5G899851 or GRMZM2G002315 or GRMZM2G124175 or GRMZM2G002315 or GRMZM2G019799 or GRMZM2G002315 or GRMZM2G141535 or GRMZM2G002315 or GRMZM2G141473 or GRMZM2G044469 or GRMZM2G406830 or GRMZM2G044469 or GRMZM5G872934 or GRMZM2G044469 or GRMZM5G899851 or GRMZM2G044469 or GRMZM2G124175 or GRMZM2G044469 or GRMZM2G019799 or GRMZM2G044469 or GRMZM2G141535 or GRMZM2G044469 or GRMZM2G141473 or GRMZM2G406830 or GRMZM5G872934 or GRMZM2G406830 or GRMZM5G899851 or GRMZM2G406830 or GRMZM2G124175 or GRMZM2G406830 or GRMZM2G019799 or GRMZM2G406830 or GRMZM2G141535 or GRMZM2G406830 or GRMZM2G141473 or GRMZM5G872934 or GRMZM5G899851 or GRMZM5G872934 or GRMZM2G124175 or GRMZM5G872934 or GRMZM2G019799 or GRMZM5G872934 or GRMZM2G141535 or GRMZM5G872934 or GRMZM2G141473 or GRMZM5G899851 or GRMZM2G124175 or GRMZM5G899851 or GRMZM2G019799 or GRMZM5G899851 or GRMZM2G141535 or GRMZM5G899851 or GRMZM2G141473 or GRMZM2G124175 or GRMZM2G019799 or GRMZM2G124175 or GRMZM2G141535 or GRMZM2G124175 or GRMZM2G141473 or GRMZM2G019799 or GRMZM2G141535 or GRMZM2G019799 or GRMZM2G141473 or GRMZM2G141535 or GRMZM2G141473

3456. (fwd) (MR00861[d]_FWD)
   Oxygen + NADPH + N'-hydroxymethyl-norcotinine -> norcotinine + H2O + NADP  (d)
   Genes: GRMZM2G059110 or GRMZM2G050553 or GRMZM2G059110 or GRMZM2G077106 or GRMZM2G059110 or GRMZM2G153119 or GRMZM2G059110 or GRMZM2G384884 or GRMZM2G059110 or GRMZM2G052825 or GRMZM2G059110 or GRMZM2G054811 or GRMZM2G059110 or GRMZM2G341723 or GRMZM2G059110 or GRMZM2G159807 or GRMZM2G059110 or AC211891.4_FGP003 or GRMZM2G050553 or GRMZM2G077106 or GRMZM2G050553 or GRMZM2G153119 or GRMZM2G050553 or GRMZM2G384884 or GRMZM2G050553 or GRMZM2G052825 or GRMZM2G050553 or GRMZM2G054811 or GRMZM2G050553 or GRMZM2G341723 or GRMZM2G050553 or GRMZM2G159807 or GRMZM2G050553 or AC211891.4_FGP003 or GRMZM2G077106 or GRMZM2G153119 or GRMZM2G077106 or GRMZM2G384884 or GRMZM2G077106 or GRMZM2G052825 or GRMZM2G077106 or GRMZM2G054811 or GRMZM2G077106 or GRMZM2G341723 or GRMZM2G077106 or GRMZM2G159807 or GRMZM2G077106 or AC211891.4_FGP003 or GRMZM2G153119 or GRMZM2G384884 or GRMZM2G153119 or GRMZM2G052825 or GRMZM2G153119 or GRMZM2G054811 or GRMZM2G153119 or GRMZM2G341723 or GRMZM2G153119 or GRMZM2G159807 or GRMZM2G153119 or AC211891.4_FGP003 or GRMZM2G384884 or GRMZM2G052825 or GRMZM2G384884 or GRMZM2G054811 or GRMZM2G384884 or GRMZM2G341723 or GRMZM2G384884 or GRMZM2G159807 or GRMZM2G384884 or AC211891.4_FGP003 or GRMZM2G052825 or GRMZM2G054811 or GRMZM2G052825 or GRMZM2G341723 or GRMZM2G052825 or GRMZM2G159807 or GRMZM2G052825 or AC211891.4_FGP003 or GRMZM2G054811 or GRMZM2G341723 or GRMZM2G054811 or GRMZM2G159807 or GRMZM2G054811 or AC211891.4_FGP003 or GRMZM2G341723 or GRMZM2G159807 or GRMZM2G341723 or AC211891.4_FGP003 or GRMZM2G159807 or AC211891.4_FGP003

3457. (rev) (MR00861[d]_REV)
   norcotinine + H2O + NADP -> Oxygen + NADPH + N'-hydroxymethyl-norcotinine  (d)
   Genes: GRMZM2G059110 or GRMZM2G050553 or GRMZM2G059110 or GRMZM2G077106 or GRMZM2G059110 or GRMZM2G153119 or GRMZM2G059110 or GRMZM2G384884 or GRMZM2G059110 or GRMZM2G052825 or GRMZM2G059110 or GRMZM2G054811 or GRMZM2G059110 or GRMZM2G341723 or GRMZM2G059110 or GRMZM2G159807 or GRMZM2G059110 or AC211891.4_FGP003 or GRMZM2G050553 or GRMZM2G077106 or GRMZM2G050553 or GRMZM2G153119 or GRMZM2G050553 or GRMZM2G384884 or GRMZM2G050553 or GRMZM2G052825 or GRMZM2G050553 or GRMZM2G054811 or GRMZM2G050553 or GRMZM2G341723 or GRMZM2G050553 or GRMZM2G159807 or GRMZM2G050553 or AC211891.4_FGP003 or GRMZM2G077106 or GRMZM2G153119 or GRMZM2G077106 or GRMZM2G384884 or GRMZM2G077106 or GRMZM2G052825 or GRMZM2G077106 or GRMZM2G054811 or GRMZM2G077106 or GRMZM2G341723 or GRMZM2G077106 or GRMZM2G159807 or GRMZM2G077106 or AC211891.4_FGP003 or GRMZM2G153119 or GRMZM2G384884 or GRMZM2G153119 or GRMZM2G052825 or GRMZM2G153119 or GRMZM2G054811 or GRMZM2G153119 or GRMZM2G341723 or GRMZM2G153119 or GRMZM2G159807 or GRMZM2G153119 or AC211891.4_FGP003 or GRMZM2G384884 or GRMZM2G052825 or GRMZM2G384884 or GRMZM2G054811 or GRMZM2G384884 or GRMZM2G341723 or GRMZM2G384884 or GRMZM2G159807 or GRMZM2G384884 or AC211891.4_FGP003 or GRMZM2G052825 or GRMZM2G054811 or GRMZM2G052825 or GRMZM2G341723 or GRMZM2G052825 or GRMZM2G159807 or GRMZM2G052825 or AC211891.4_FGP003 or GRMZM2G054811 or GRMZM2G341723 or GRMZM2G054811 or GRMZM2G159807 or GRMZM2G054811 or AC211891.4_FGP003 or GRMZM2G341723 or GRMZM2G159807 or GRMZM2G341723 or AC211891.4_FGP003 or GRMZM2G159807 or AC211891.4_FGP003

3458. (fwd) (MR00887[c]_FWD)
   4 R'C(R)Sh + Oxygen -> 2 R'C(R)S-S(R)Cr' + 2 H2O  (cytosol)
   Genes: GRMZM2G113216 or GRMZM2G114234

3459. (rev) (MR00887[c]_REV)
   2 R'C(R)S-S(R)Cr' + 2 H2O -> 4 R'C(R)Sh + Oxygen  (cytosol)
   Genes: GRMZM2G113216 or GRMZM2G114234

3460. (fwd) (MR00887[d]_FWD)
   4 R'C(R)Sh + Oxygen -> 2 R'C(R)S-S(R)Cr' + 2 H2O  (d)
   Genes: GRMZM2G113216 or GRMZM2G114234

3461. (rev) (MR00887[d]_REV)
   2 R'C(R)S-S(R)Cr' + 2 H2O -> 4 R'C(R)Sh + Oxygen  (d)
   Genes: GRMZM2G113216 or GRMZM2G114234

3462. (fwd) (MR00914[p]_FWD)
   Proteins-With-Incorrect-Disulfides -> Proteins-With-Correct-Disulfides  (compartment p)
   Genes: GRMZM2G176443 or GRMZM2G389173 or GRMZM2G176443 or GRMZM2G007385 or GRMZM2G176443 or GRMZM2G033829 or GRMZM2G176443 or GRMZM2G163421 or GRMZM2G176443 or GRMZM2G159369 or GRMZM2G176443 or GRMZM2G014076 or GRMZM2G176443 or pdi1 or GRMZM2G176443 or pdi3 or GRMZM2G176443 or pdi12 or GRMZM2G389173 or GRMZM2G007385 or GRMZM2G389173 or GRMZM2G033829 or GRMZM2G389173 or GRMZM2G163421 or GRMZM2G389173 or GRMZM2G159369 or GRMZM2G389173 or GRMZM2G014076 or GRMZM2G389173 or pdi1 or GRMZM2G389173 or pdi3 or GRMZM2G389173 or pdi12 or GRMZM2G007385 or GRMZM2G033829 or GRMZM2G007385 or GRMZM2G163421 or GRMZM2G007385 or GRMZM2G159369 or GRMZM2G007385 or GRMZM2G014076 or GRMZM2G007385 or pdi1 or GRMZM2G007385 or pdi3 or GRMZM2G007385 or pdi12 or GRMZM2G033829 or GRMZM2G163421 or GRMZM2G033829 or GRMZM2G159369 or GRMZM2G033829 or GRMZM2G014076 or GRMZM2G033829 or pdi1 or GRMZM2G033829 or pdi3 or GRMZM2G033829 or pdi12 or GRMZM2G163421 or GRMZM2G159369 or GRMZM2G163421 or GRMZM2G014076 or GRMZM2G163421 or pdi1 or GRMZM2G163421 or pdi3 or GRMZM2G163421 or pdi12 or GRMZM2G159369 or GRMZM2G014076 or GRMZM2G159369 or pdi1 or GRMZM2G159369 or pdi3 or GRMZM2G159369 or pdi12 or GRMZM2G014076 or pdi1 or GRMZM2G014076 or pdi3 or GRMZM2G014076 or pdi12 or pdi1 or pdi3 or pdi1 or pdi12 or pdi3 or pdi12

3463. (rev) (MR00914[p]_REV)
   Proteins-With-Correct-Disulfides -> Proteins-With-Incorrect-Disulfides  (compartment p)
   Genes: GRMZM2G176443 or GRMZM2G389173 or GRMZM2G176443 or GRMZM2G007385 or GRMZM2G176443 or GRMZM2G033829 or GRMZM2G176443 or GRMZM2G163421 or GRMZM2G176443 or GRMZM2G159369 or GRMZM2G176443 or GRMZM2G014076 or GRMZM2G176443 or pdi1 or GRMZM2G176443 or pdi3 or GRMZM2G176443 or pdi12 or GRMZM2G389173 or GRMZM2G007385 or GRMZM2G389173 or GRMZM2G033829 or GRMZM2G389173 or GRMZM2G163421 or GRMZM2G389173 or GRMZM2G159369 or GRMZM2G389173 or GRMZM2G014076 or GRMZM2G389173 or pdi1 or GRMZM2G389173 or pdi3 or GRMZM2G389173 or pdi12 or GRMZM2G007385 or GRMZM2G033829 or GRMZM2G007385 or GRMZM2G163421 or GRMZM2G007385 or GRMZM2G159369 or GRMZM2G007385 or GRMZM2G014076 or GRMZM2G007385 or pdi1 or GRMZM2G007385 or pdi3 or GRMZM2G007385 or pdi12 or GRMZM2G033829 or GRMZM2G163421 or GRMZM2G033829 or GRMZM2G159369 or GRMZM2G033829 or GRMZM2G014076 or GRMZM2G033829 or pdi1 or GRMZM2G033829 or pdi3 or GRMZM2G033829 or pdi12 or GRMZM2G163421 or GRMZM2G159369 or GRMZM2G163421 or GRMZM2G014076 or GRMZM2G163421 or pdi1 or GRMZM2G163421 or pdi3 or GRMZM2G163421 or pdi12 or GRMZM2G159369 or GRMZM2G014076 or GRMZM2G159369 or pdi1 or GRMZM2G159369 or pdi3 or GRMZM2G159369 or pdi12 or GRMZM2G014076 or pdi1 or GRMZM2G014076 or pdi3 or GRMZM2G014076 or pdi12 or pdi1 or pdi3 or pdi1 or pdi12 or pdi3 or pdi12

3464. (fwd) (MR00914[q]_FWD)
   Proteins-With-Incorrect-Disulfides -> Proteins-With-Correct-Disulfides  (q)
   Genes: GRMZM2G176443 or GRMZM2G389173 or GRMZM2G176443 or GRMZM2G007385 or GRMZM2G176443 or GRMZM2G033829 or GRMZM2G176443 or GRMZM2G163421 or GRMZM2G176443 or GRMZM2G159369 or GRMZM2G176443 or GRMZM2G014076 or GRMZM2G176443 or pdi1 or GRMZM2G176443 or pdi3 or GRMZM2G176443 or pdi12 or GRMZM2G389173 or GRMZM2G007385 or GRMZM2G389173 or GRMZM2G033829 or GRMZM2G389173 or GRMZM2G163421 or GRMZM2G389173 or GRMZM2G159369 or GRMZM2G389173 or GRMZM2G014076 or GRMZM2G389173 or pdi1 or GRMZM2G389173 or pdi3 or GRMZM2G389173 or pdi12 or GRMZM2G007385 or GRMZM2G033829 or GRMZM2G007385 or GRMZM2G163421 or GRMZM2G007385 or GRMZM2G159369 or GRMZM2G007385 or GRMZM2G014076 or GRMZM2G007385 or pdi1 or GRMZM2G007385 or pdi3 or GRMZM2G007385 or pdi12 or GRMZM2G033829 or GRMZM2G163421 or GRMZM2G033829 or GRMZM2G159369 or GRMZM2G033829 or GRMZM2G014076 or GRMZM2G033829 or pdi1 or GRMZM2G033829 or pdi3 or GRMZM2G033829 or pdi12 or GRMZM2G163421 or GRMZM2G159369 or GRMZM2G163421 or GRMZM2G014076 or GRMZM2G163421 or pdi1 or GRMZM2G163421 or pdi3 or GRMZM2G163421 or pdi12 or GRMZM2G159369 or GRMZM2G014076 or GRMZM2G159369 or pdi1 or GRMZM2G159369 or pdi3 or GRMZM2G159369 or pdi12 or GRMZM2G014076 or pdi1 or GRMZM2G014076 or pdi3 or GRMZM2G014076 or pdi12 or pdi1 or pdi3 or pdi1 or pdi12 or pdi3 or pdi12

3465. (rev) (MR00914[q]_REV)
   Proteins-With-Correct-Disulfides -> Proteins-With-Incorrect-Disulfides  (q)
   Genes: GRMZM2G176443 or GRMZM2G389173 or GRMZM2G176443 or GRMZM2G007385 or GRMZM2G176443 or GRMZM2G033829 or GRMZM2G176443 or GRMZM2G163421 or GRMZM2G176443 or GRMZM2G159369 or GRMZM2G176443 or GRMZM2G014076 or GRMZM2G176443 or pdi1 or GRMZM2G176443 or pdi3 or GRMZM2G176443 or pdi12 or GRMZM2G389173 or GRMZM2G007385 or GRMZM2G389173 or GRMZM2G033829 or GRMZM2G389173 or GRMZM2G163421 or GRMZM2G389173 or GRMZM2G159369 or GRMZM2G389173 or GRMZM2G014076 or GRMZM2G389173 or pdi1 or GRMZM2G389173 or pdi3 or GRMZM2G389173 or pdi12 or GRMZM2G007385 or GRMZM2G033829 or GRMZM2G007385 or GRMZM2G163421 or GRMZM2G007385 or GRMZM2G159369 or GRMZM2G007385 or GRMZM2G014076 or GRMZM2G007385 or pdi1 or GRMZM2G007385 or pdi3 or GRMZM2G007385 or pdi12 or GRMZM2G033829 or GRMZM2G163421 or GRMZM2G033829 or GRMZM2G159369 or GRMZM2G033829 or GRMZM2G014076 or GRMZM2G033829 or pdi1 or GRMZM2G033829 or pdi3 or GRMZM2G033829 or pdi12 or GRMZM2G163421 or GRMZM2G159369 or GRMZM2G163421 or GRMZM2G014076 or GRMZM2G163421 or pdi1 or GRMZM2G163421 or pdi3 or GRMZM2G163421 or pdi12 or GRMZM2G159369 or GRMZM2G014076 or GRMZM2G159369 or pdi1 or GRMZM2G159369 or pdi3 or GRMZM2G159369 or pdi12 or GRMZM2G014076 or pdi1 or GRMZM2G014076 or pdi3 or GRMZM2G014076 or pdi12 or pdi1 or pdi3 or pdi1 or pdi12 or pdi3 or pdi12

3466. (fwd) (MR00916[c]_FWD)
   Beta-Lactams + H2O -> substituted Beta-amino acid  (cytosol)
   Genes: GRMZM2G167686 or GRMZM2G458159 or GRMZM2G167686 or GRMZM2G332280 or GRMZM2G167686 or GRMZM2G078013 or GRMZM2G167686 or GRMZM2G165844 or GRMZM2G167686 or GRMZM2G304965 or GRMZM2G167686 or GRMZM2G140917 or GRMZM2G167686 or AC214817.3_FGP007 or GRMZM2G167686 or GRMZM2G093490 or GRMZM2G167686 or GRMZM2G091632 or GRMZM2G458159 or GRMZM2G332280 or GRMZM2G458159 or GRMZM2G078013 or GRMZM2G458159 or GRMZM2G165844 or GRMZM2G458159 or GRMZM2G304965 or GRMZM2G458159 or GRMZM2G140917 or GRMZM2G458159 or AC214817.3_FGP007 or GRMZM2G458159 or GRMZM2G093490 or GRMZM2G458159 or GRMZM2G091632 or GRMZM2G332280 or GRMZM2G078013 or GRMZM2G332280 or GRMZM2G165844 or GRMZM2G332280 or GRMZM2G304965 or GRMZM2G332280 or GRMZM2G140917 or GRMZM2G332280 or AC214817.3_FGP007 or GRMZM2G332280 or GRMZM2G093490 or GRMZM2G332280 or GRMZM2G091632 or GRMZM2G078013 or GRMZM2G165844 or GRMZM2G078013 or GRMZM2G304965 or GRMZM2G078013 or GRMZM2G140917 or GRMZM2G078013 or AC214817.3_FGP007 or GRMZM2G078013 or GRMZM2G093490 or GRMZM2G078013 or GRMZM2G091632 or GRMZM2G165844 or GRMZM2G304965 or GRMZM2G165844 or GRMZM2G140917 or GRMZM2G165844 or AC214817.3_FGP007 or GRMZM2G165844 or GRMZM2G093490 or GRMZM2G165844 or GRMZM2G091632 or GRMZM2G304965 or GRMZM2G140917 or GRMZM2G304965 or AC214817.3_FGP007 or GRMZM2G304965 or GRMZM2G093490 or GRMZM2G304965 or GRMZM2G091632 or GRMZM2G140917 or AC214817.3_FGP007 or GRMZM2G140917 or GRMZM2G093490 or GRMZM2G140917 or GRMZM2G091632 or AC214817.3_FGP007 or GRMZM2G093490 or AC214817.3_FGP007 or GRMZM2G091632 or GRMZM2G093490 or GRMZM2G091632

3467. (rev) (MR00916[c]_REV)
   substituted Beta-amino acid -> Beta-Lactams + H2O  (cytosol)
   Genes: GRMZM2G167686 or GRMZM2G458159 or GRMZM2G167686 or GRMZM2G332280 or GRMZM2G167686 or GRMZM2G078013 or GRMZM2G167686 or GRMZM2G165844 or GRMZM2G167686 or GRMZM2G304965 or GRMZM2G167686 or GRMZM2G140917 or GRMZM2G167686 or AC214817.3_FGP007 or GRMZM2G167686 or GRMZM2G093490 or GRMZM2G167686 or GRMZM2G091632 or GRMZM2G458159 or GRMZM2G332280 or GRMZM2G458159 or GRMZM2G078013 or GRMZM2G458159 or GRMZM2G165844 or GRMZM2G458159 or GRMZM2G304965 or GRMZM2G458159 or GRMZM2G140917 or GRMZM2G458159 or AC214817.3_FGP007 or GRMZM2G458159 or GRMZM2G093490 or GRMZM2G458159 or GRMZM2G091632 or GRMZM2G332280 or GRMZM2G078013 or GRMZM2G332280 or GRMZM2G165844 or GRMZM2G332280 or GRMZM2G304965 or GRMZM2G332280 or GRMZM2G140917 or GRMZM2G332280 or AC214817.3_FGP007 or GRMZM2G332280 or GRMZM2G093490 or GRMZM2G332280 or GRMZM2G091632 or GRMZM2G078013 or GRMZM2G165844 or GRMZM2G078013 or GRMZM2G304965 or GRMZM2G078013 or GRMZM2G140917 or GRMZM2G078013 or AC214817.3_FGP007 or GRMZM2G078013 or GRMZM2G093490 or GRMZM2G078013 or GRMZM2G091632 or GRMZM2G165844 or GRMZM2G304965 or GRMZM2G165844 or GRMZM2G140917 or GRMZM2G165844 or AC214817.3_FGP007 or GRMZM2G165844 or GRMZM2G093490 or GRMZM2G165844 or GRMZM2G091632 or GRMZM2G304965 or GRMZM2G140917 or GRMZM2G304965 or AC214817.3_FGP007 or GRMZM2G304965 or GRMZM2G093490 or GRMZM2G304965 or GRMZM2G091632 or GRMZM2G140917 or AC214817.3_FGP007 or GRMZM2G140917 or GRMZM2G093490 or GRMZM2G140917 or GRMZM2G091632 or AC214817.3_FGP007 or GRMZM2G093490 or AC214817.3_FGP007 or GRMZM2G091632 or GRMZM2G093490 or GRMZM2G091632

3468. (fwd) (MR00916[d]_FWD)
   Beta-Lactams + H2O -> substituted Beta-amino acid  (d)
   Genes: GRMZM2G167686 or GRMZM2G458159 or GRMZM2G167686 or GRMZM2G332280 or GRMZM2G167686 or GRMZM2G078013 or GRMZM2G167686 or GRMZM2G165844 or GRMZM2G167686 or GRMZM2G304965 or GRMZM2G167686 or GRMZM2G140917 or GRMZM2G167686 or AC214817.3_FGP007 or GRMZM2G167686 or GRMZM2G093490 or GRMZM2G167686 or GRMZM2G091632 or GRMZM2G458159 or GRMZM2G332280 or GRMZM2G458159 or GRMZM2G078013 or GRMZM2G458159 or GRMZM2G165844 or GRMZM2G458159 or GRMZM2G304965 or GRMZM2G458159 or GRMZM2G140917 or GRMZM2G458159 or AC214817.3_FGP007 or GRMZM2G458159 or GRMZM2G093490 or GRMZM2G458159 or GRMZM2G091632 or GRMZM2G332280 or GRMZM2G078013 or GRMZM2G332280 or GRMZM2G165844 or GRMZM2G332280 or GRMZM2G304965 or GRMZM2G332280 or GRMZM2G140917 or GRMZM2G332280 or AC214817.3_FGP007 or GRMZM2G332280 or GRMZM2G093490 or GRMZM2G332280 or GRMZM2G091632 or GRMZM2G078013 or GRMZM2G165844 or GRMZM2G078013 or GRMZM2G304965 or GRMZM2G078013 or GRMZM2G140917 or GRMZM2G078013 or AC214817.3_FGP007 or GRMZM2G078013 or GRMZM2G093490 or GRMZM2G078013 or GRMZM2G091632 or GRMZM2G165844 or GRMZM2G304965 or GRMZM2G165844 or GRMZM2G140917 or GRMZM2G165844 or AC214817.3_FGP007 or GRMZM2G165844 or GRMZM2G093490 or GRMZM2G165844 or GRMZM2G091632 or GRMZM2G304965 or GRMZM2G140917 or GRMZM2G304965 or AC214817.3_FGP007 or GRMZM2G304965 or GRMZM2G093490 or GRMZM2G304965 or GRMZM2G091632 or GRMZM2G140917 or AC214817.3_FGP007 or GRMZM2G140917 or GRMZM2G093490 or GRMZM2G140917 or GRMZM2G091632 or AC214817.3_FGP007 or GRMZM2G093490 or AC214817.3_FGP007 or GRMZM2G091632 or GRMZM2G093490 or GRMZM2G091632

3469. (rev) (MR00916[d]_REV)
   substituted Beta-amino acid -> Beta-Lactams + H2O  (d)
   Genes: GRMZM2G167686 or GRMZM2G458159 or GRMZM2G167686 or GRMZM2G332280 or GRMZM2G167686 or GRMZM2G078013 or GRMZM2G167686 or GRMZM2G165844 or GRMZM2G167686 or GRMZM2G304965 or GRMZM2G167686 or GRMZM2G140917 or GRMZM2G167686 or AC214817.3_FGP007 or GRMZM2G167686 or GRMZM2G093490 or GRMZM2G167686 or GRMZM2G091632 or GRMZM2G458159 or GRMZM2G332280 or GRMZM2G458159 or GRMZM2G078013 or GRMZM2G458159 or GRMZM2G165844 or GRMZM2G458159 or GRMZM2G304965 or GRMZM2G458159 or GRMZM2G140917 or GRMZM2G458159 or AC214817.3_FGP007 or GRMZM2G458159 or GRMZM2G093490 or GRMZM2G458159 or GRMZM2G091632 or GRMZM2G332280 or GRMZM2G078013 or GRMZM2G332280 or GRMZM2G165844 or GRMZM2G332280 or GRMZM2G304965 or GRMZM2G332280 or GRMZM2G140917 or GRMZM2G332280 or AC214817.3_FGP007 or GRMZM2G332280 or GRMZM2G093490 or GRMZM2G332280 or GRMZM2G091632 or GRMZM2G078013 or GRMZM2G165844 or GRMZM2G078013 or GRMZM2G304965 or GRMZM2G078013 or GRMZM2G140917 or GRMZM2G078013 or AC214817.3_FGP007 or GRMZM2G078013 or GRMZM2G093490 or GRMZM2G078013 or GRMZM2G091632 or GRMZM2G165844 or GRMZM2G304965 or GRMZM2G165844 or GRMZM2G140917 or GRMZM2G165844 or AC214817.3_FGP007 or GRMZM2G165844 or GRMZM2G093490 or GRMZM2G165844 or GRMZM2G091632 or GRMZM2G304965 or GRMZM2G140917 or GRMZM2G304965 or AC214817.3_FGP007 or GRMZM2G304965 or GRMZM2G093490 or GRMZM2G304965 or GRMZM2G091632 or GRMZM2G140917 or AC214817.3_FGP007 or GRMZM2G140917 or GRMZM2G093490 or GRMZM2G140917 or GRMZM2G091632 or AC214817.3_FGP007 or GRMZM2G093490 or AC214817.3_FGP007 or GRMZM2G091632 or GRMZM2G093490 or GRMZM2G091632